Path2Models BMID000000141546: Valine, leucine and isoleucine degradation
Organism: Methanocaldococcus fervens (strain DSM 4213 / JCM 157852 / AG86)
13 reactions and 14 genes.
The model assigns no subsystems; reactions are grouped by the KEGG pathway of their KEGG reaction, so a group may be only a fragment of its pathway. Arrows are two-way because the pipeline did not curate directions.

1. acetyl-CoA:acetoacetyl-CoA C-acetyltransferase (thioester-hydrolysing, carboxymethyl-forming), EC 2.3.3.10, 4.1.3.5
   H(+) + CoA + (3S)-3-hydroxy-3-methylglutaryl-CoA(5-) ⇌ acetoacetyl-CoA(4-) + H2O + acetyl-CoA(4-)  (intracellular)
   Genes: MEFER_RS07500 [Mefer_1482]

2. Acetyl-CoA:acetyl-CoA C-acetyltransferase, EC 2.3.1.16, 2.3.1.9
   CoA + acetoacetyl-CoA(4-) ⇌ 2 acetyl-CoA(4-)  (intracellular)
   Genes: MEFER_RS07505 [Mefer_1483]

3. Propanoyl-CoA:carbon-dioxide ligase (ADP-forming), EC 6.4.1.3
   H(+) + (S)-methylmalonyl-CoA(5-) + ADP + phosphate ⇌ ATP + bicarbonate + propionyl-CoA(4-)  (intracellular)
   Genes: MEFER_RS02900 [Mefer_0577]

4. L-Isoleucine:oxygen oxidoreductase (deaminating), EC 1.4.3.2
   H2O + L-isoleucine zwitterion + dioxygen ⇌ NH4(+) + hydrogen peroxide + (S)-3-methyl-2-oxovalerate  (intracellular)
   Genes: ilvE [Mefer_0910]

5. L-Isoleucine:2-oxoglutarate aminotransferase, EC 2.6.1.42, 2.6.1.67
   2-oxoglutarate + L-isoleucine zwitterion ⇌ (S)-3-methyl-2-oxovalerate + L-glutamate  (intracellular)
   Genes: ilvE [Mefer_0910] or MetaCyc_GHUI_937_MONOMER

6. R07603, EC 1.2.4.4
   2 H(+) + (S)-3-methyl-2-oxovalerate + Thiamine diphosphate ⇌ CO(2) + 2-Methyl-1-hydroxybutyl-TPP  (intracellular)
   Genes: MEFER_RS01225 [Mefer_0246]

7. R07604, EC 1.2.4.4
   H(+) + [Dihydrolipoyllysine-residue (2-methylpropanoyl)transferase] S-(2-methylbutanoyl)dihydrolipoyllysine + Thiamine diphosphate ⇌ 2-Methyl-1-hydroxybutyl-TPP + Enzyme N6-(lipoyl)lysine  (intracellular)
   Genes: MEFER_RS01225 [Mefer_0246]

8. enzyme N6-(dihydrolipoyl)lysine:NAD+ oxidoreductase, EC 1.8.1.4
   H(+) + NADH(2-) + Enzyme N6-(lipoyl)lysine ⇌ dihydrolipoylprotein + NAD(+)  (intracellular)
   Genes: MEFER_RS01225 [Mefer_0246] or MEFER_RS00685 [Mefer_0139] or MEFER_RS02515 [Mefer_0499] or MEFER_RS03935 [Mefer_0782] or MEFER_RS03940 [Mefer_0783] or porB [Mefer_0883] or porA [Mefer_0884] or porD [Mefer_0885] or MEFER_RS04505 [Mefer_0886]

9. (S)-2-methylbutanoyl-CoA:enzyme N6-(dihydrolipoyl)lysine S-(2-methylbutanoyl)transferase, EC 2.3.1.168
   dihydrolipoylprotein + 2-methylbutanoyl-CoA ⇌ CoA + [Dihydrolipoyllysine-residue (2-methylpropanoyl)transferase] S-(2-methylbutanoyl)dihydrolipoyllysine  (intracellular)
   Genes: MEFER_RS01225 [Mefer_0246]

10. L-leucine:NAD+ oxidoreductase (deaminating), EC 1.4.1.9
   H(+) + NADH(2-) + NH4(+) + 4-methyl-2-oxopentanoate ⇌ L-leucine zwitterion + H2O + NAD(+)  (intracellular)
   Genes: ilvE [Mefer_0910]

11. L-Leucine:2-oxoglutarate aminotransferase, EC 2.6.1.42, 2.6.1.6, 2.6.1.67
   4-methyl-2-oxopentanoate + L-glutamate ⇌ L-leucine zwitterion + 2-oxoglutarate  (intracellular)
   Genes: ilvE [Mefer_0910] or MetaCyc_GHUI_937_MONOMER

12. L-Valine:2-oxoglutarate aminotransferase, EC 2.6.1.42, 2.6.1.6
   3-methyl-2-oxobutanoate + L-glutamate ⇌ L-valine zwitterion + 2-oxoglutarate  (intracellular)
   Genes: ilvE [Mefer_0910] or MetaCyc_GHUI_937_MONOMER

13. L-Valine:NAD+ oxidoreductase(deaminating), EC 1.4.1.23, 1.4.1.9
   H(+) + NADH(2-) + NH4(+) + 3-methyl-2-oxobutanoate ⇌ L-valine zwitterion + H2O + NAD(+)  (intracellular)
   Genes: ilvE [Mefer_0910]